P3_E8 (Mvgnu/glyclact): Folate Metabolism
Organism: an organism or community that the file does not name
9 reactions and 13 genes.
The model file names no subsystems; reactions are grouped by the subsystem or pathway that their identifiers have in BiGG, VMH, KEGG or MetaCyc, so a group may be only a fragment of its pathway.

1. Glycolaldehyde dehydrogenase, EC 1.2.1.21
   Glycolaldehyde + H2O + NAD+ -> Glycolate + 2 H+ + NADH  (cytosol)
   Genes: PINHENFL_01377 or PINHENFL_03687 or PINHENFL_04590

2. Aminomethyltransferase, EC 2.1.2.10
   5-Formyltetrahydrofolate + H+ -> H2O + 5,10-Methenyltetrahydrofolate  (cytosol)
   Genes: PINHENFL_04238

3. Methenyltetrahydrofolate cyclohydrolase, EC 1.5.1.15, 3.5.4.9
   H2O + 5,10-Methenyltetrahydrofolate <-> 10-Formyltetrahydrofolate + H+  (cytosol)
   Genes: PINHENFL_03944

4. Formyltetrahydrofolate deformylase, EC 3.5.1.10
   10-Formyltetrahydrofolate + H2O -> Formate + H+ + 5,6,7,8-Tetrahydrofolate  (cytosol)
   Genes: PINHENFL_03685

5. Glycine Cleavage System, EC 1.4.4.2, 1.8.1.4, 2.1.2.10
   Glycine + NAD+ + 5,6,7,8-Tetrahydrofolate -> CO2 + 5,10-Methylenetetrahydrofolate + NADH + Ammonium  (cytosol)
   Genes: PINHENFL_02454 and PINHENFL_04245 and PINHENFL_04246 and PINHENFL_04247

6. Methylenetetrahydrofolate dehydrogenase (NADP), EC 1.5.1.5
   5,10-Methylenetetrahydrofolate + NADP+ <-> 5,10-Methenyltetrahydrofolate + NADPH  (cytosol)
   Genes: PINHENFL_03944

7. Tetrahydrofolate aminomethyltransferase, EC 2.1.2.10
   H2O + 5,10-Methenyltetrahydrofolate -> 5-Formyltetrahydrofolate + H+  (cytosol)
   Genes: PINHENFL_03278

8. Methylenetetrahydrofolate dehydrogenase  NAD, EC 1.5.1.15
   5,10-Methylenetetrahydrofolate + NAD+ -> 5,10-Methenyltetrahydrofolate + NADH  (cytosol)
   Genes: PINHENFL_04161

9. 5,10-methylenetetrahydrofolate reductase (NADH), EC 1.5.1.20
   2 H+ + 5,10-Methylenetetrahydrofolate + NADH -> 5-Methyltetrahydrofolate + NAD+  (cytosol)
   Genes: PINHENFL_03453

Genes: PINHENFL_04238, PINHENFL_03685, PINHENFL_01377, PINHENFL_03687, PINHENFL_04590, PINHENFL_02454, PINHENFL_04245, PINHENFL_04246, PINHENFL_04247, PINHENFL_03944, PINHENFL_04161, PINHENFL_03453, PINHENFL_03278